Lipopolysaccharide biosynthesis in Corynebacterium sputi DSM 45148
Subsystem of 1111729.3 (emmamglass/ProbioticsAndWomensHealth), a genome-scale metabolic model of Corynebacterium sputi DSM 45148. It holds 3 reactions and 3 genes.
The model file names no subsystems; reactions are grouped by the subsystem or pathway that their identifiers have in BiGG, VMH, KEGG or MetaCyc, so a group may be only a fragment of its pathway.
Gene identifiers with a prefix, such as bacc:BRDCF_p905, appear to be sequence matches in KEGG and can belong to other species.

- UDP-2,3-bis(3-hydroxytetradecanoyl)glucosamine + Lipid X <=> Lipid A disaccharide + UDP in the cytosol. Udp-2,3-Bis(3-Hydroxytetradecanoyl)Glucosamine:2,3-Bis-(3-Hydroxytetradecanoyl)-Alpha-D-Glucosaminyl-1-Phosphate 2,3-Bis(3-Hydroxytetradecanoyl)-Glucosaminyltransferase (EC 2.4.1.182), encoded by bacc:BRDCF_p905.
- ATP + Lipid A disaccharide <=> Lipid IV(A) + ADP + H+ in the cytosol. Lipid-A 4'-Kinase (EC 2.7.1.130), encoded by vei:Veis_4893.
- kdo2-lipid iva + Dodecanoyl-ACP <=> Lauroyl-KDO2-lipid IV(A) + ACP in the cytosol. LAUROYLACYLTRAN-RXN (EC 2.3.1.-, 2.3.1.241), encoded by vpr:Vpar_0532.